Microbial metabolism in diverse environments - Cellulomonas sp. NTE-D12
KEGG pathway celn01120
Organism: Cellulomonas sp. NTE-D12 (Prokaryotes > Bacteria > Actinomycetota > Cellulomonas)
The steps and any description are KEGG's general ones. This genome's genes are matched to them by orthology.
Only part of this genome's gene assignments is listed here.
Class: Pathway map

Dissimilatory nitrate reduction, nitrate => ammonia (module M00530, complete in this genome)
1. Nitrate <=> Nitrite. Nitrite + Acceptor + H2O <=> Nitrate + Reduced acceptor (R00798, EC 1.7.99.-). Catalysed by assimilatory nitrate reductase electron transfer subunit: nasC (CELD12_18960).
2. Nitrite <=> Ammonia. Ammonia + 3 NAD+ + 2 H2O <=> Nitrite + 3 NADH + 3 H+ (R00787, EC 1.7.1.15). Catalysed by nitrite reductase (NADH) large subunit: nasB (CELD12_19000); nitrite reductase (NADH) small subunit: CELD12_19010.

CAM (Crassulacean acid metabolism), dark (module M00168, complete in this genome)
1. Phosphoenolpyruvate + CO2 <=> Oxaloacetate. Orthophosphate + Oxaloacetate <=> H2O + Phosphoenolpyruvate + CO2 (R00345, EC 4.1.1.31). Catalysed by phosphoenolpyruvate carboxylase: ppc (CELD12_13130).
2. Oxaloacetate <=> (S)-Malate. (S)-Malate + NAD+ <=> Oxaloacetate + NADH + H+ (R00342, EC 1.1.1.37). Catalysed by malate dehydrogenase: CELD12_32600.

Reductive citrate cycle (Arnon-Buchanan cycle) (module M00173, partly present)
1. Acetyl-CoA <=> Pyruvate. 2 Reduced ferredoxin + Acetyl-CoA + CO2 + 2 H+ <=> 2 Oxidized ferredoxin + Pyruvate + CoA (R01196, EC 1.2.7.1). Catalysed by pyruvate-ferredoxin/flavodoxin oxidoreductase: CELD12_02020. Alternatively: Pyruvate + CoA + Oxidized flavodoxin <=> Acetyl-CoA + CO2 + Reduced flavodoxin (R10866, EC 1.2.8.1). Catalysed by pyruvate-ferredoxin/flavodoxin oxidoreductase: CELD12_02020.
2. Pyruvate <=> Phosphoenolpyruvate. ATP + Pyruvate + Orthophosphate <=> AMP + Phosphoenolpyruvate + Diphosphate (R00206, EC 2.7.9.1). Catalysed by pyruvate, orthophosphate dikinase: CELD12_13430.
3. Phosphoenolpyruvate <=> Oxaloacetate. Reaction R00345 (ppc), as in step 1 of module M00168.
4. Oxaloacetate <=> (S)-Malate. Reaction R00342 (CELD12_32600), as in step 2 of module M00168.
5. (S)-Malate <=> Fumarate. (S)-Malate <=> Fumarate + H2O (R01082, EC 4.2.1.2). Catalysed by fumarate hydratase, class II: fumC (CELD12_09100).
6. Fumarate <=> Succinate. Reaction R02164 or R00402.
7. Succinate <=> Succinyl-CoA. ATP + Succinate + CoA <=> ADP + Orthophosphate + Succinyl-CoA (R00405, EC 6.2.1.5). Catalysed by succinyl-CoA synthetase beta subunit: sucC (CELD12_26130).
8. Succinyl-CoA <=> 2-Oxoglutarate. Reaction R01197.
9. 2-Oxoglutarate <=> Isocitrate. Isocitrate + NADP+ <=> 2-Oxoglutarate + CO2 + NADPH + H+ (R00267, EC 1.1.1.42). Catalysed by isocitrate dehydrogenase: icd (CELD12_26040).
10. Isocitrate <=> cis-Aconitate. Isocitrate <=> cis-Aconitate + H2O (R01900, EC 4.2.1.3). Catalysed by aconitate hydratase A / 2-methylisocitrate dehydratase: CELD12_19360.
11. cis-Aconitate <=> Citrate. Citrate <=> cis-Aconitate + H2O (R01325, EC 4.2.1.3). Catalysed by aconitate hydratase A / 2-methylisocitrate dehydratase: CELD12_19360.
12. Citrate <=> (3S)-Citryl-CoA. Reaction R01322.
13. (3S)-Citryl-CoA <=> Oxaloacetate + Acetyl-CoA. Reaction R00354.

Pentose phosphate pathway (Pentose phosphate cycle) (module M00004, partly present)
1. beta-D-Glucose 6-phosphate <=> D-Glucono-1,5-lactone 6-phosphate. beta-D-Glucose 6-phosphate + NADP+ <=> D-Glucono-1,5-lactone 6-phosphate + NADPH + H+ (R02736, EC 1.1.1.363, 1.1.1.49). Catalysed by glucose-6-phosphate 1-dehydrogenase: zwf (CELD12_16470). Alternatively: beta-D-Glucose 6-phosphate + NAD+ <=> D-Glucono-1,5-lactone 6-phosphate + NADH + H+ (R10907, EC 1.1.1.363). Catalysed by glucose-6-phosphate 1-dehydrogenase: zwf.
2. D-Glucono-1,5-lactone 6-phosphate <=> 6-Phospho-D-gluconate. Reaction R02035.
3. 6-Phospho-D-gluconate <=> D-Ribulose 5-phosphate. 6-Phospho-D-gluconate + NADP+ <=> D-Ribulose 5-phosphate + CO2 + NADPH + H+ (R01528, EC 1.1.1.44). Catalysed by 6-phosphogluconate dehydrogenase: CELD12_19230. Alternatively: 6-Phospho-D-gluconate + NAD+ <=> D-Ribulose 5-phosphate + CO2 + NADH + H+ (R10221, EC 1.1.1.343). Catalysed by 6-phosphogluconate dehydrogenase: CELD12_19230.
4. D-Ribulose 5-phosphate <=> D-Xylulose 5-phosphate (R01529, EC 5.1.3.1). Catalysed by ribulose-phosphate 3-epimerase: rpe (CELD12_18530).
5. From the product of step 3: D-Ribulose 5-phosphate <=> D-Ribose 5-phosphate. Reaction R01056.
6. D-Ribose 5-phosphate + D-Xylulose 5-phosphate <=> Sedoheptulose 7-phosphate + D-Glyceraldehyde 3-phosphate. Reaction R01641.
7. Sedoheptulose 7-phosphate + D-Glyceraldehyde 3-phosphate <=> D-Erythrose 4-phosphate + D-Fructose 6-phosphate (R08575, EC 2.2.1.2). Catalysed by transaldolase: CELD12_06260.
8. D-Erythrose 4-phosphate + D-Xylulose 5-phosphate <=> D-Fructose 6-phosphate + D-Glyceraldehyde 3-phosphate. Reaction R01067.
9. D-Fructose 6-phosphate <=> alpha-D-Glucose 6-phosphate. alpha-D-Glucose 6-phosphate <=> D-Fructose 6-phosphate (R13199, EC 5.3.1.9). Catalysed by glucose-6-phosphate isomerase: pgi (CELD12_12110).
10. alpha-D-Glucose 6-phosphate <=> beta-D-Glucose 6-phosphate (R02739, EC 5.3.1.9). Catalysed by glucose-6-phosphate isomerase: pgi.

Formaldehyde assimilation, ribulose monophosphate pathway (module M00345, partly present)
1. D-Ribulose 5-phosphate + Formaldehyde <=> D-arabino-Hex-3-ulose 6-phosphate. Reaction R05338.
2. D-arabino-Hex-3-ulose 6-phosphate <=> D-Fructose 6-phosphate. Reaction R05339.
3. D-Fructose 6-phosphate <=> D-Fructose 1,6-bisphosphate. ATP + D-Fructose 6-phosphate <=> ADP + D-Fructose 1,6-bisphosphate (R00756, EC 2.7.1.11). Catalysed by ATP-dependent phosphofructokinase / diphosphate-dependent phosphofructokinase: pfkA (CELD12_00370), pfk (CELD12_16210).
4. D-Fructose 1,6-bisphosphate <=> D-Glyceraldehyde 3-phosphate. D-Fructose 1,6-bisphosphate <=> Glycerone phosphate + D-Glyceraldehyde 3-phosphate (R01068, EC 4.1.2.13). Catalysed by fructose-bisphosphate aldolase, class II: CELD12_04000.

Further reactions
- Acetoacetyl-CoA <=> Acetyl-CoA. 2 Acetyl-CoA <=> CoA + Acetoacetyl-CoA (R00238, EC 2.3.1.16). Catalysed by acetyl-CoA acyltransferase: fadA (CELD12_19270).
- Catechol <=> 2-Hydroxymuconate semialdehyde. Catechol + Oxygen <=> 2-Hydroxymuconate semialdehyde (R00816, EC 1.13.11.2). Catalysed by catechol 2,3-dioxygenase: CELD12_13170.
- Acetaldehyde <=> Acetyl-CoA. Acetaldehyde + CoA + NAD+ <=> Acetyl-CoA + NADH + H+ (R00228, EC 1.2.1.10). Catalysed by acetaldehyde dehydrogenase / alcohol dehydrogenase: adhE (CELD12_10020).
- 4-Methylcatechol <=> 2-Hydroxy-5-methyl-cis,cis-muconic semialdehyde. 4-Methylcatechol + Oxygen <=> 2-Hydroxy-5-methyl-cis,cis-muconic semialdehyde (R05295, EC 1.13.11.2). Catalysed by catechol 2,3-dioxygenase: CELD12_13170.
- Isocitrate <=> Oxalosuccinate. Isocitrate + NADP+ <=> Oxalosuccinate + NADPH + H+ (R01899, EC 1.1.1.42). Catalysed by isocitrate dehydrogenase: icd.
- Oxalosuccinate <=> 2-Oxoglutarate. Oxalosuccinate <=> 2-Oxoglutarate + CO2 (R00268, EC 1.1.1.42). Catalysed by isocitrate dehydrogenase: icd.
- 2-Oxoglutarate <=> L-Glutamate. L-Glutamate + NADP+ + H2O <=> 2-Oxoglutarate + Ammonia + NADPH + H+ (R00248, EC 1.4.1.13). Catalysed by glutamate synthase (NADPH) large chain: CELD12_15210; glutamate synthase (NADPH) small chain: CELD12_02030, gltD_1 (CELD12_09500), gltD_2 (CELD12_15220).
- 3-Phospho-D-glycerate <=> 3-Phospho-D-glyceroyl phosphate. ATP + 3-Phospho-D-glycerate <=> ADP + 3-Phospho-D-glyceroyl phosphate (R01512, EC 2.7.2.3). Catalysed by phosphoglycerate kinase: pgk (CELD12_16410).
- D-Glyceraldehyde 3-phosphate <=> Glycerone phosphate (R01015, EC 5.3.1.1). Catalysed by triosephosphate isomerase (TIM): tpiA (CELD12_16420).
- D-Erythrose 4-phosphate + Glycerone phosphate <=> Sedoheptulose 1,7-bisphosphate. Sedoheptulose 1,7-bisphosphate <=> Glycerone phosphate + D-Erythrose 4-phosphate (R01829, EC 4.1.2.13). Catalysed by fructose-bisphosphate aldolase, class II: CELD12_04000.
- Glycine <=> L-Serine. 5,10-Methylenetetrahydrofolate + Glycine + H2O <=> Tetrahydrofolate + L-Serine (R00945, EC 2.1.2.1). Catalysed by glycine hydroxymethyltransferase: glyA (CELD12_25920).
- 2-Phospho-D-glycerate <=> Phosphoenolpyruvate. 2-Phospho-D-glycerate <=> Phosphoenolpyruvate + H2O (R00658, EC 4.2.1.11). Catalysed by enolase 1/2/3: eno1 (CELD12_08710).
- 3-Oxoadipyl-CoA <=> Succinyl-CoA. Succinyl-CoA + Acetyl-CoA <=> CoA + 3-Oxoadipyl-CoA (R00829, EC 2.3.1.16). Catalysed by acetyl-CoA acyltransferase: fadA.
- Coenzyme M 7-mercaptoheptanoylthreonine-phosphate heterodisulfide <=> Coenzyme B + Coenzyme M. Coenzyme B + Coenzyme M + 2 Oxidized ferredoxin <=> Coenzyme M 7-mercaptoheptanoylthreonine-phosphate heterodisulfide + 2 Reduced ferredoxin + 2 H+ (R11931, EC 1.8.7.3). Catalysed by heterodisulfide reductase subunit A2: CELD12_04920.
- Coenzyme M 7-mercaptoheptanoylthreonine-phosphate heterodisulfide <=> Coenzyme B + Coenzyme M. Coenzyme B + Coenzyme M + 2 Coenzyme F420 + 2 Reduced ferredoxin + 2 H+ <=> Coenzyme M 7-mercaptoheptanoylthreonine-phosphate heterodisulfide + 2 Reduced coenzyme F420 + 2 Oxidized ferredoxin (R11928, EC 1.8.98.4). Catalysed by heterodisulfide reductase subunit A2: CELD12_04920.
- Coenzyme M 7-mercaptoheptanoylthreonine-phosphate heterodisulfide <=> Coenzyme B + Coenzyme M. Coenzyme B + Coenzyme M + 2 Reduced ferredoxin + 2 H+ <=> Coenzyme M 7-mercaptoheptanoylthreonine-phosphate heterodisulfide + 2 Oxidized ferredoxin + 2 Hydrogen (R11943, EC 1.8.98.5). Catalysed by heterodisulfide reductase subunit A2: CELD12_04920.
- Coenzyme M 7-mercaptoheptanoylthreonine-phosphate heterodisulfide <=> Coenzyme B + Coenzyme M. Coenzyme B + Coenzyme M + 2 Reduced ferredoxin + 2 CO2 + 2 H+ <=> Coenzyme M 7-mercaptoheptanoylthreonine-phosphate heterodisulfide + 2 Oxidized ferredoxin + 2 Formate (R11944, EC 1.8.98.6). Catalysed by heterodisulfide reductase subunit A2: CELD12_04920.
- Acetate <=> Acetyl phosphate. ATP + Acetate <=> ADP + Acetyl phosphate (R00315, EC 2.7.2.1). Catalysed by acetate kinase: ackA (CELD12_26540).
- Acetate <=> Acetyl-CoA. ATP + Acetate + CoA <=> AMP + Diphosphate + Acetyl-CoA (R00235, EC 6.2.1.1). Catalysed by acetyl-CoA synthetase: CELD12_07520.
- 10-Formyltetrahydrofolate <=> 5,10-Methenyltetrahydrofolate. 5,10-Methenyltetrahydrofolate + H2O <=> 10-Formyltetrahydrofolate + H+ (R01655, EC 3.5.4.9). Catalysed by methylenetetrahydrofolate dehydrogenase (NADP+) / methenyltetrahydrofolate cyclohydrolase: folD (CELD12_25910).
- 5,10-Methenyltetrahydrofolate <=> 5,10-Methylenetetrahydrofolate. 5,10-Methylenetetrahydrofolate + NADP+ <=> 5,10-Methenyltetrahydrofolate + NADPH (R01220, EC 1.5.1.5). Catalysed by methylenetetrahydrofolate dehydrogenase (NADP+) / methenyltetrahydrofolate cyclohydrolase: folD.
- (2S)-2-Phospholactate <=> (2S)-Lactyl-2-diphospho-5'-guanosine. (2S)-2-Phospholactate + GTP <=> (2S)-Lactyl-2-diphospho-5'-guanosine + Diphosphate (R09397, EC 2.7.7.68). Catalysed by 2-phospho-L-lactate/phosphoenolpyruvate guanylyltransferase: cofC (CELD12_21880).
- (2S)-Lactyl-2-diphospho-5'-guanosine + 7,8-Didemethyl-8-hydroxy-5-deazariboflavin <=> Coenzyme F420-0. 7,8-Didemethyl-8-hydroxy-5-deazariboflavin + (2S)-Lactyl-2-diphospho-5'-guanosine <=> Coenzyme F420-0 + GMP (R09398, EC 2.7.8.28). Catalysed by LPPG:FO 2-phospho-L-lactate transferase: cofD (CELD12_21870).
- (2R)-3-Sulfolactate <=> 3-Sulfopyruvate. (2R)-3-Sulfolactate + NAD+ <=> 3-Sulfopyruvate + NADH + H+ (R07136, EC 1.1.1.37). Catalysed by malate dehydrogenase: CELD12_32600.
- 4-Phospho-L-aspartate <=> L-Aspartate 4-semialdehyde. L-Aspartate 4-semialdehyde + Orthophosphate + NADP+ <=> 4-Phospho-L-aspartate + NADPH + H+ (R02291, EC 1.2.1.11). Catalysed by aspartate-semialdehyde dehydrogenase: asd (CELD12_03470).
- 3-Oxopropanoate <=> Acetyl-CoA. 3-Oxopropanoate + CoA + NAD+ <=> Acetyl-CoA + CO2 + NADH + H+ (R00705, EC 1.2.1.18, 1.2.1.27). Catalysed by malonate-semialdehyde dehydrogenase (acetylating) / methylmalonate-semialdehyde dehydrogenase: mmsA (CELD12_06320).
- 3-Oxopropanoate <=> Acetyl-CoA. 3-Oxopropanoate + CoA + NADP+ <=> Acetyl-CoA + CO2 + NADPH + H+ (R00706, EC 1.2.1.18). Catalysed by malonate-semialdehyde dehydrogenase (acetylating) / methylmalonate-semialdehyde dehydrogenase: mmsA.
- Sulfate <=> Adenylyl sulfate. ATP + Sulfate <=> Diphosphate + Adenylyl sulfate (R00529, EC 2.7.7.4). Catalysed by sulfate adenylyltransferase subunit 1: cysN (CELD12_15340).
- 3'-Phosphoadenylyl sulfate <=> Sulfite. Thioredoxin + 3'-Phosphoadenylyl sulfate <=> Thioredoxin disulfide + Sulfite + Adenosine 3',5'-bisphosphate (R02021, EC 1.8.4.8). Catalysed by phosphoadenosine phosphosulfate reductase: cysH (CELD12_15360).
- Nitrite <=> Nitric oxide. Nitric oxide + H2O + Ferricytochrome c <=> Nitrite + Ferrocytochrome c + H+ (R00783, EC 1.7.2.1). Catalysed by nitrite reductase (NO-forming): CELD12_25080.
- Nitrite <=> Nitric oxide. Nitric oxide + H2O + Oxidized azurin <=> Nitrite + Reduced azurin + H+ (R00785, EC 1.7.2.1). Catalysed by nitrite reductase (NO-forming): CELD12_25080.
- (Z)-But-2-ene-1,2,3-tricarboxylate <=> (2S,3R)-3-Hydroxybutane-1,2,3-tricarboxylate. (2S,3R)-3-Hydroxybutane-1,2,3-tricarboxylate <=> (Z)-But-2-ene-1,2,3-tricarboxylate + H2O (R04425, EC 4.2.1.99). Catalysed by aconitate hydratase A / 2-methylisocitrate dehydratase: CELD12_19360.
- Acetaldehyde <=> Acetate. Acetaldehyde + NADP+ + H2O <=> Acetate + NADPH + H+ (R00711, EC 1.2.1.-). Catalysed by aldehyde dehydrogenase: CELD12_01150.
- (S)-Malate <=> Glyoxylate. (S)-Malate + CoA <=> Acetyl-CoA + H2O + Glyoxylate (R00472, EC 2.3.3.9). Catalysed by malate synthase: aceB (CELD12_32660).
- Pyruvate <=> Phosphoenolpyruvate. ATP + Pyruvate <=> ADP + Phosphoenolpyruvate (R00200, EC 2.7.1.40). Catalysed by pyruvate kinase: CELD12_15230.
- Phosphoenolpyruvate <=> Enolpyruvoyl-2-diphospho-5'-guanosine. Phosphoenolpyruvate + GTP <=> Enolpyruvoyl-2-diphospho-5'-guanosine + Diphosphate (R12646, EC 2.7.7.105). Catalysed by 2-phospho-L-lactate/phosphoenolpyruvate guanylyltransferase: cofC.
- Enolpyruvoyl-2-diphospho-5'-guanosine + 7,8-Didemethyl-8-hydroxy-5-deazariboflavin <=> Dehydro coenzyme F420-0. Enolpyruvoyl-2-diphospho-5'-guanosine + 7,8-Didemethyl-8-hydroxy-5-deazariboflavin <=> GMP + Dehydro coenzyme F420-0 (R12648, EC 2.7.8.28). Catalysed by LPPG:FO 2-phospho-L-lactate transferase: cofD.
- Pyruvate <=> Acetyl-CoA. Pyruvate + CoA + NAD+ <=> Acetyl-CoA + CO2 + NADH + H+ (R00209, EC 1.2.1.104). Catalysed by pyruvate dehydrogenase E1 component: aceE (CELD12_13960); dihydrolipoyl dehydrogenase: pdhD (CELD12_14210).
- Oxaloacetate <=> Phosphoenolpyruvate. GTP + Oxaloacetate <=> GDP + Phosphoenolpyruvate + CO2 (R00431, EC 4.1.1.32). Catalysed by phosphoenolpyruvate carboxykinase (GTP): pckG (CELD12_24450).
- Oxaloacetate <=> Phosphoenolpyruvate. ITP + Oxaloacetate <=> IDP + Phosphoenolpyruvate + CO2 (R00726, EC 4.1.1.32). Catalysed by phosphoenolpyruvate carboxykinase (GTP): pckG.
- L-Glutamate <=> L-Glutamine. 2 L-Glutamate + NADP+ <=> L-Glutamine + 2-Oxoglutarate + NADPH + H+ (R00114, EC 1.4.1.13). Catalysed by glutamate synthase (NADPH) large chain: CELD12_15210; glutamate synthase (NADPH) small chain: CELD12_02030, gltD_1, gltD_2.
- 2-Oxoglutarate <=> Succinyl-CoA. 2-Oxoglutarate + CoA + NAD+ <=> Succinyl-CoA + CO2 + NADH + H+ (R08549, EC 1.2.1.105). Catalysed by dihydrolipoyl dehydrogenase: pdhD; multifunctional 2-oxoglutarate metabolism enzyme: kgd (CELD12_10960).
- L-Glutamate <=> L-Glutamyl-tRNA(Glu). tRNA(Glu) + L-Glutamate + ATP <=> L-Glutamyl-tRNA(Glu) + Diphosphate + AMP (R05578, EC 6.1.1.17). Catalysed by glutamyl-tRNA synthetase: gltX (CELD12_10840).
- L-Glutamyl-tRNA(Glu) <=> (S)-4-Amino-5-oxopentanoate. L-Glutamyl-tRNA(Glu) + NADPH + H+ <=> (S)-4-Amino-5-oxopentanoate + tRNA(Glu) + NADP+ (R04109, EC 1.2.1.70). Catalysed by glutamyl-tRNA reductase: hemA (CELD12_00630).
- (S)-4-Amino-5-oxopentanoate <=> 5-Aminolevulinate. 5-Aminolevulinate <=> (S)-4-Amino-5-oxopentanoate (R02272, EC 5.4.3.8). Catalysed by glutamate-1-semialdehyde 2,1-aminomutase: hemL (CELD12_00570).
- Porphobilinogen <=> Hydroxymethylbilane. 4 Porphobilinogen + H2O <=> Hydroxymethylbilane + 4 Ammonia (R00084, EC 2.5.1.61). Catalysed by hydroxymethylbilane synthase: hemC (CELD12_00600).
- Hydroxymethylbilane <=> Uroporphyrinogen III. Hydroxymethylbilane <=> Uroporphyrinogen III + H2O (R03165, EC 4.2.1.75). Catalysed by uroporphyrinogen III methyltransferase / synthase: CELD12_00590.
- Uroporphyrinogen III <=> Precorrin 2. 2 S-Adenosyl-L-methionine + Uroporphyrinogen III <=> 2 S-Adenosyl-L-homocysteine + Precorrin 2 (R03194, EC 2.1.1.107). Catalysed by uroporphyrinogen III methyltransferase / synthase: CELD12_00590.
- Isocitrate <=> Glyoxylate. Isocitrate <=> Succinate + Glyoxylate (R00479, EC 4.1.3.1). Catalysed by isocitrate/methylisocitrate lyase: CELD12_32670.
- 3-Phospho-D-glycerate <=> 3-Phosphonooxypyruvate. 3-Phospho-D-glycerate + NAD+ <=> 3-Phosphonooxypyruvate + NADH + H+ (R01513, EC 1.1.1.95). Catalysed by D-3-phosphoglycerate dehydrogenase / 2-oxoglutarate reductase: serA (CELD12_20590).
- Glycerone phosphate <=> Methylglyoxal. Glycerone phosphate <=> Methylglyoxal + Orthophosphate (R01016, EC 4.2.3.3). Catalysed by methylglyoxal synthase: mgsA (CELD12_25460).
- D-Fructose 6-phosphate <=> D-Fructose 1,6-bisphosphate. Diphosphate + D-Fructose 6-phosphate <=> Orthophosphate + D-Fructose 1,6-bisphosphate (R00764, EC 2.7.1.90). Catalysed by diphosphate-dependent phosphofructokinase: pfp (CELD12_14540); ATP-dependent phosphofructokinase / diphosphate-dependent phosphofructokinase: pfkA, pfk.
- D-Ribose 5-phosphate <=> 5-Phospho-alpha-D-ribose 1-diphosphate. ATP + D-Ribose 5-phosphate <=> AMP + 5-Phospho-alpha-D-ribose 1-diphosphate (R01049, EC 2.7.6.1). Catalysed by ribose-phosphate pyrophosphokinase: prs (CELD12_08290).
- L-Serine <=> 5,10-Methylenetetrahydromethanopterin. L-Serine + 5,6,7,8-Tetrahydromethanopterin <=> 5,10-Methylenetetrahydromethanopterin + Glycine + H2O (R09099, EC 2.1.2.1). Catalysed by glycine hydroxymethyltransferase: glyA.
- 2-Phospho-D-glycerate <=> 3-Phospho-D-glycerate (R01518, EC 5.4.2.11). Catalysed by 2,3-bisphosphoglycerate-dependent phosphoglycerate mutase: gpmA_1 (CELD12_29590), gpmA_2 (CELD12_33330).
- alpha-D-Glucose 6-phosphate <=> beta-D-Fructose 6-phosphate (R02740, EC 5.3.1.9). Catalysed by glucose-6-phosphate isomerase: pgi.
- 2,3-Dihydroxytoluene <=> 2-Hydroxy-6-keto-2,4-heptadienoate. 2,3-Dihydroxytoluene + Oxygen <=> 2-Hydroxy-6-keto-2,4-heptadienoate (R04089, EC 1.13.11.2). Catalysed by catechol 2,3-dioxygenase: CELD12_13170.
- Formaldehyde <=> Formate. Formaldehyde + NAD+ + H2O <=> Formate + NADH + H+ (R00604, EC 1.2.1.46). Catalysed by glutathione-independent formaldehyde dehydrogenase: fdh (CELD12_32050).
- D-Gluconic acid <=> 6-Phospho-D-gluconate. ATP + D-Gluconic acid <=> ADP + 6-Phospho-D-gluconate (R01737, EC 2.7.1.12). Catalysed by gluconokinase: CELD12_08640.
- L-Aspartate 4-semialdehyde <=> (2S,4S)-4-Hydroxy-2,3,4,5-tetrahydrodipicolinate. L-Aspartate 4-semialdehyde + Pyruvate <=> (2S,4S)-4-Hydroxy-2,3,4,5-tetrahydrodipicolinate + H2O (R10147, EC 4.3.3.7). Catalysed by 4-hydroxy-tetrahydrodipicolinate synthase: dapA2 (CELD12_20910).
- 3-Oxopimeloyl-CoA <=> Glutaryl-CoA. 3-Oxopimeloyl-CoA + CoA <=> Glutaryl-CoA + Acetyl-CoA (R05586, EC 2.3.1.16). Catalysed by acetyl-CoA acyltransferase: fadA.
- Ammonia <=> L-Glutamine. ATP + L-Glutamate + Ammonia <=> ADP + Orthophosphate + L-Glutamine (R00253, EC 6.3.1.2). Catalysed by glutamine synthetase: CELD12_14090.
- O-Succinyl-L-homoserine + Hydrogen sulfide <=> L-Homocysteine + Succinate (R01288, EC 2.5.1.-). Catalysed by O-succinylhomoserine sulfhydrylase: metZ (CELD12_04120).
- Ethanol <=> Acetaldehyde. Ethanol + NAD+ <=> Acetaldehyde + NADH + H+ (R00754, EC 1.1.1.1). Catalysed by alcohol dehydrogenase: CELD12_24040; acetaldehyde dehydrogenase / alcohol dehydrogenase: adhE.
- D-Fructose 1-phosphate <=> Glycerone phosphate. D-Fructose 1-phosphate <=> Glycerone phosphate + D-Glyceraldehyde (R02568, EC 4.1.2.13). Catalysed by fructose-bisphosphate aldolase, class II: CELD12_04000.
- beta-D-Glucose <=> beta-D-Glucose 6-phosphate. Polyphosphate + beta-D-Glucose <=> Polyphosphate + beta-D-Glucose 6-phosphate (R02187, EC 2.7.1.63). Catalysed by polyphosphate glucokinase: CELD12_14040.
- alpha-D-Glucose <=> alpha-D-Glucose 6-phosphate. Polyphosphate + alpha-D-Glucose <=> Polyphosphate + alpha-D-Glucose 6-phosphate (R02189, EC 2.7.1.63). Catalysed by polyphosphate glucokinase: CELD12_14040.
- Butanal <=> Butanoyl-CoA. Butanal + CoA + NAD+ <=> Butanoyl-CoA + NADH + H+ (R01172, EC 1.2.1.10). Catalysed by acetaldehyde dehydrogenase / alcohol dehydrogenase: adhE.
- myo-Inositol <=> 2,4,6/3,5-Pentahydroxycyclohexanone. myo-Inositol + NAD+ <=> 2,4,6/3,5-Pentahydroxycyclohexanone + NADH + H+ (R01183, EC 1.1.1.18). Catalysed by myo-inositol 2-dehydrogenase / D-chiro-inositol 1-dehydrogenase: CELD12_06340.
- 3D-3,5/4-Trihydroxycyclohexane-1,2-dione <=> 5-Deoxy-D-glucuronate. 3D-3,5/4-Trihydroxycyclohexane-1,2-dione + H2O <=> 5-Deoxy-D-glucuronate (R08603, EC 3.7.1.22). Catalysed by 3D-(3,5/4)-trihydroxycyclohexane-1,2-dione acylhydrolase (decyclizing): CELD12_06310.
- Benzoyl phosphate <=> Benzoate. Benzoyl phosphate + H2O <=> Benzoate + Orthophosphate (R01421, EC 3.6.1.7). Catalysed by acylphosphatase: CELD12_11860.
- L-Homoserine <=> O-Phospho-L-homoserine. ATP + L-Homoserine <=> ADP + O-Phospho-L-homoserine (R01771, EC 2.7.1.39). Catalysed by homoserine kinase: thrB (CELD12_10120).
- L-Threonine <=> Glycine. L-Threonine <=> Glycine + Acetaldehyde (R00751, EC 4.1.2.48). Catalysed by threonine aldolase: CELD12_18910.
- L-Homoserine <=> O-Succinyl-L-homoserine. Succinyl-CoA + L-Homoserine <=> CoA + O-Succinyl-L-homoserine (R01777, EC 2.3.1.46). Catalysed by homoserine O-acetyltransferase/O-succinyltransferase: metX (CELD12_29960).
- (S)-Lactate <=> Pyruvate. (S)-Lactate + NAD+ <=> Pyruvate + NADH + H+ (R00703, EC 1.1.1.27). Catalysed by L-lactate dehydrogenase: ldh (CELD12_20650).
- LL-2,6-Diaminoheptanedioate <=> meso-2,6-Diaminoheptanedioate (R02735, EC 5.1.1.7). Catalysed by diaminopimelate epimerase: dapF (CELD12_20690).
- meso-2,6-Diaminoheptanedioate <=> L-Lysine. meso-2,6-Diaminoheptanedioate <=> L-Lysine + CO2 (R00451, EC 4.1.1.20). Catalysed by diaminopimelate decarboxylase: lysA (CELD12_10090).
- D-Fructose <=> D-Fructose 1-phosphate. Protein N(pi)-phospho-L-histidine + D-Fructose <=> Protein histidine + D-Fructose 1-phosphate (R03232, EC 2.7.1.202). Catalysed by fructose PTS system EIIA component: fruB (CELD12_26590).
- 7-Methyl-3-oxo-6-octenoyl-CoA <=> 5-Methylhex-4-enoyl-CoA + Acetyl-CoA. 7-Methyl-3-oxo-6-octenoyl-CoA + CoA <=> 5-Methylhex-4-enoyl-CoA + Acetyl-CoA (R08091, EC 2.3.1.16). Catalysed by acetyl-CoA acyltransferase: fadA.
- 5-Methyl-3-oxo-4-hexenoyl-CoA <=> 3-Methylcrotonyl-CoA. 5-Methyl-3-oxo-4-hexenoyl-CoA + CoA <=> 3-Methylcrotonyl-CoA + Acetyl-CoA (R08095, EC 2.3.1.16). Catalysed by acetyl-CoA acyltransferase: fadA.
- O-Phospho-L-serine <=> 3-Phosphonooxypyruvate. O-Phospho-L-serine + 2-Oxoglutarate <=> 3-Phosphonooxypyruvate + L-Glutamate (R04173, EC 2.6.1.52). Catalysed by phosphoserine aminotransferase: serC (CELD12_05640).
- 2,3,4,5-Tetrahydrodipicolinate <=> (2S,4S)-4-Hydroxy-2,3,4,5-tetrahydrodipicolinate. 2,3,4,5-Tetrahydrodipicolinate + NAD+ + H2O <=> (2S,4S)-4-Hydroxy-2,3,4,5-tetrahydrodipicolinate + NADH + H+ (R04198, EC 1.17.1.8). Catalysed by 4-hydroxy-tetrahydrodipicolinate reductase: dapB (CELD12_20970).
- 2,3,4,5-Tetrahydrodipicolinate <=> (2S,4S)-4-Hydroxy-2,3,4,5-tetrahydrodipicolinate. 2,3,4,5-Tetrahydrodipicolinate + NADP+ + H2O <=> (2S,4S)-4-Hydroxy-2,3,4,5-tetrahydrodipicolinate + NADPH + H+ (R04199, EC 1.17.1.8). Catalysed by 4-hydroxy-tetrahydrodipicolinate reductase: dapB.
- 2,3,4,5-Tetrahydrodipicolinate <=> N-Succinyl-2-L-amino-6-oxoheptanedioate. Succinyl-CoA + 2,3,4,5-Tetrahydrodipicolinate + H2O <=> CoA + N-Succinyl-2-L-amino-6-oxoheptanedioate (R04365, EC 2.3.1.117). Catalysed by 2,3,4,5-tetrahydropyridine-2,6-dicarboxylate N-succinyltransferase: dapD (CELD12_09490).
- N-Succinyl-LL-2,6-diaminoheptanedioate <=> N-Succinyl-2-L-amino-6-oxoheptanedioate. N-Succinyl-LL-2,6-diaminoheptanedioate + 2-Oxoglutarate <=> N-Succinyl-2-L-amino-6-oxoheptanedioate + L-Glutamate (R04475, EC 2.6.1.17). Catalysed by acetylornithine/N-succinyldiaminopimelate aminotransferase: argD (CELD12_20030); N-succinyldiaminopimelate aminotransferase: CELD12_10000.
- 3-Sulfocatechol <=> 2-Hydroxymuconate. 3-Sulfocatechol + Oxygen + H2O <=> 2-Hydroxymuconate + Sulfite (R07795, EC 1.13.11.2). Catalysed by catechol 2,3-dioxygenase: CELD12_13170.
- trans-3-Chloro-2-propene-1-ol <=> trans-3-Chloroallyl aldehyde. trans-3-Chloro-2-propene-1-ol + NAD+ <=> trans-3-Chloroallyl aldehyde + NADH + H+ (R05233, EC 1.1.1.1). Catalysed by alcohol dehydrogenase: CELD12_24040; acetaldehyde dehydrogenase / alcohol dehydrogenase: adhE.
- cis-3-Chloro-2-propene-1-ol <=> cis-3-Chloroallyl aldehyde. cis-3-Chloro-2-propene-1-ol + NAD+ <=> cis-3-Chloroallyl aldehyde + NADH + H+ (R05234, EC 1.1.1.1). Catalysed by alcohol dehydrogenase: CELD12_24040; acetaldehyde dehydrogenase / alcohol dehydrogenase: adhE.
- 3-Vinylcatechol <=> 2-Hydroxy-6-oxoocta-2,4,7-trienoate. 3-Vinylcatechol + Oxygen <=> 2-Hydroxy-6-oxoocta-2,4,7-trienoate (R05404, EC 1.13.11.2). Catalysed by catechol 2,3-dioxygenase: CELD12_13170.
- Benzoylacetyl-CoA <=> Benzoyl-CoA. Benzoylacetyl-CoA + CoA <=> Benzoyl-CoA + Acetyl-CoA (R05506, EC 2.3.1.16). Catalysed by acetyl-CoA acyltransferase: fadA.
- 4-Chlorocatechol <=> 5-Chloro-2-hydroxymuconic semialdehyde. 4-Chlorocatechol + Oxygen <=> 5-Chloro-2-hydroxymuconic semialdehyde (R05406, EC 1.13.11.2). Catalysed by catechol 2,3-dioxygenase: CELD12_13170.
- Lactoyl-CoA <=> (S)-Lactate. Lactoyl-CoA + Acetate <=> (S)-Lactate + Acetyl-CoA (R05508, EC 2.8.3.1). Catalysed by propionate CoA-transferase: CELD12_01690.
- 1-Hydroxymethylnaphthalene <=> 1-Naphthaldehyde. 1-Hydroxymethylnaphthalene + NAD+ <=> 1-Naphthaldehyde + NADH + H+ (R06917, EC 1.1.1.1). Catalysed by alcohol dehydrogenase: CELD12_24040; acetaldehyde dehydrogenase / alcohol dehydrogenase: adhE.
- (2-Naphthyl)methanol <=> 2-Naphthaldehyde. (2-Naphthyl)methanol + NAD+ <=> 2-Naphthaldehyde + NADH + H+ (R06927, EC 1.1.1.1). Catalysed by alcohol dehydrogenase: CELD12_24040; acetaldehyde dehydrogenase / alcohol dehydrogenase: adhE.
- 1D-chiro-Inositol <=> 1-Keto-D-chiro-inositol. 1D-chiro-Inositol + NAD+ <=> 1-Keto-D-chiro-inositol + NADH + H+ (R09951, EC 1.1.1.369). Catalysed by myo-inositol 2-dehydrogenase / D-chiro-inositol 1-dehydrogenase: CELD12_06340.
- 3,24-Dioxocholest-4-en-26-oyl-CoA <=> 3-Oxochol-4-en-24-oyl-CoA. 3,24-Dioxocholest-4-en-26-oyl-CoA + CoA <=> 3-Oxochol-4-en-24-oyl-CoA + Propanoyl-CoA (R13467, EC 2.3.1.16). Catalysed by acetyl-CoA acyltransferase: fadA.
- 3,22-Dioxochol-4-en-24-oyl-CoA <=> 3-Oxopregnene-20-carboxyl-CoA. 3,22-Dioxochol-4-en-24-oyl-CoA + CoA <=> 3-Oxopregnene-20-carboxyl-CoA + Acetyl-CoA (R13471, EC 2.3.1.16). Catalysed by acetyl-CoA acyltransferase: fadA.
- 3-[(3aS,4S,5R,7aS)-5-Hydroxy-7a-methyl-1-oxooctahydro-1H-inden-4-yl]-3-oxopropanoyl-CoA <=> (3aS,4S,5R,7aS)-5-Hydroxy-7a-methyl-1-oxooctahydro-1H-indene-4-carboxyl-CoA + Acetyl-CoA. 3-[(3aS,4S,5R,7aS)-5-Hydroxy-7a-methyl-1-oxooctahydro-1H-inden-4-yl]-3-oxopropanoyl-CoA + CoA <=> (3aS,4S,5R,7aS)-5-Hydroxy-7a-methyl-1-oxooctahydro-1H-indene-4-carboxyl-CoA + Acetyl-CoA (R13479, EC 2.3.1.16). Catalysed by acetyl-CoA acyltransferase: fadA.
- 9-Carboxy-6-methyl-3,7-dioxononanoyl-CoA <=> 7-Carboxy-4-methyl-5-oxoheptanoyl-CoA. 9-Carboxy-6-methyl-3,7-dioxononanoyl-CoA + CoA <=> 7-Carboxy-4-methyl-5-oxoheptanoyl-CoA + Acetyl-CoA (R13483, EC 2.3.1.16). Catalysed by acetyl-CoA acyltransferase: fadA.

Modules complete in this genome
- Pentose phosphate pathway, non-oxidative phase, fructose-6P => ribose-5P (M00007)
- Dissimilatory nitrate reduction, nitrate => ammonia (M00530)
- Phosphate acetyltransferase-acetate kinase pathway, acetyl-CoA => acetate (M00579)
- CAM (Crassulacean acid metabolism), dark (M00168)
